Lipopolysaccharide Biosynthesis / Recycling in Legionella micdadei
Subsystem of KBase model GCF_000953635.1, a genome-scale metabolic model of Legionella micdadei. It holds 10 reactions.
The model file names no subsystems; reactions are grouped by the subsystem or pathway that their identifiers have in BiGG, VMH, KEGG or MetaCyc, so a group may be only a fragment of its pathway.

reaction | equation | compartment | EC | gene rule | PMID
LPS heptose kinase I (LPS core synthesis) | ATP + heptosyl-heptosyl-kdo2-lipidA → ADP + 4 H+ + phospho-heptosyl-heptosyl-kdo2-lipidA | cytosol | - | - | -
heptosyltransferase III (LPS core synthesis) | ADP-L-glycero-D-manno-heptose + phospho-heptosyl-heptosyl-kdo2-lipidA → ADP + heptosyl-phospho-heptosyl-heptosyl-kdo2-lipidA | cytosol | - | - | -
LPS heptose kinase II (LPS core synthesis) | ATP + heptosyl-phospho-heptosyl-heptosyl-kdo2-lipidA → ADP + H+ + phospho-heptosyl-phospho-heptosyl-heptosyl-kdo2-lipidA | cytosol | - | - | -
3-deoxy-D-manno-octulosonic acid transferase III (LPS core biosynthesis) | CMP-KDO + phospho-heptosyl-phospho-heptosyl-heptosyl-kdo2-lipidA → CMP + H+ + kdo-phospho-heptosyl-phospho-heptosyl-heptosyl-kdo2-lipidA | cytosol | - | - | -
rhamnosyltransferase I (LPS core biosynthesis) | 4 H+ + dTDP-rhamnose + kdo-phospho-heptosyl-phospho-heptosyl-heptosyl-kdo2-lipidA → dTDP + inner core oligosaccharide lipid A | cytosol | - | - | -
glucosyltransferase I (LPS core synthesis) | UDP-glucose + inner core oligosaccharide lipid A → UDP + 4 H+ + glucosyl-inner core oligosaccharide lipid A | cytosol | - | - | -
galactosyltransferase I (LPS core synthesis) | UDP-glucose + glucosyl-inner core oligosaccharide lipid A → UDP + galactosyl-glucosyl-inner core oligosaccharide lipid A | cytosol | - | - | -
glucosyltransferase II (LPS core synthesis) | UDP-glucose + galactosyl-glucosyl-inner core oligosaccharide lipid A → UDP + glucosyl-galactosyl-glucosyl-inner core oligosaccharide lipid A | cytosol | - | - | -
glucosyltransferase III (LPS core synthesis) | UDP-glucose + glucosyl-galactosyl-glucosyl-inner core oligosaccharide lipid A → UDP + glucosyl-glucosyl-galactosyl-glucosyl-inner core oligosaccharide lipid A | cytosol | - | - | -
heptosyltransferase IV (LPS core synthesis) | ADP-L-glycero-D-manno-heptose + glucosyl-glucosyl-galactosyl-glucosyl-inner core oligosaccharide lipid A → ADP + core oligosaccharide lipid A | cytosol | - | - | -